Cysteine Metabolism in Filifactor alocis ATCC 35896
Subsystem of EMBL GEMs Filifactor alocis ATCC 35896, a genome-scale metabolic model of Filifactor alocis ATCC 35896. It holds 9 reactions and 7 genes.
The model file names no subsystems; reactions are grouped by the subsystem or pathway that their identifiers have in BiGG, VMH, KEGG or MetaCyc, so a group may be only a fragment of its pathway.

1. Alanyl aminopeptidase (cys-gly), EC 3.4.13.18
   Cys-Gly + H2O → L-Cysteine + Glycine  (cytosol)
   Genes: HMPREF0389_RS02550 [WP_014262166_1] or HMPREF0389_RS04875 [WP_014262581_1]

2. Cysteine synthase  Thiosulfate, EC 2.5.1.47, 2.5.1.49, 4.2.99.8
   O-Acetyl-L-serine + Reduced thioredoxin + Thiosulfate ⇌ Acetate + L-Cysteine + H+ + Sulfite + Oxidized thioredoxin  (cytosol)
   Genes: cysK [WP_014262733_1]

3. Cysteine Desulfhydrase, EC 4.4.1.8
   L-Cysteine + H2O → Hydrogen sulfide + Ammonium + Pyruvate  (cytosol)
   Genes: HMPREF0389_RS05810 [WP_014262697_1]

4. Cysteine synthase, EC 2.5.1.65
   O-Acetyl-L-serine + Hydrogen sulfide → Acetate + L-Cysteine + H+  (cytosol)
   Genes: HMPREF0389_RS05810 [WP_014262697_1] or cysK [WP_014262733_1]

5. Cysteine synthase, EC 2.5.1.47, 2.5.1.65
   O-Acetyl-L-serine + Hydrogen sulfide → Acetate + L-Cysteine  (cytosol)
   Genes: cysK [WP_014262733_1]

6. Sulfate adenyltransferase, EC 2.7.7.4
   ATP + GTP + H2O + Sulfate → Adenosine 5'-phosphosulfate + GDP + Phosphate + Diphosphate  (cytosol)
   Genes: tuf [WP_014262273_1]

7. Serine O-acetyltransferase, EC 2.3.1.30
   Acetyl-CoA + L-Serine ⇌ O-Acetyl-L-serine + CoA  (cytosol)
   Genes: WP_014262732.1

8. O-acetyl-L-serine sulfhydrylase, EC 2.5.1.47
   O-Acetyl-L-serine + Thiosulfate → Acetate + S-Sulfo-L-cysteine  (cytosol)
   Genes: rho [WP_014262410_1] or cysK [WP_014262733_1]

9. S-sulfo-L-cysteine sulfite lyase
   2 Reduced glutathione + S-Sulfo-L-cysteine → L-Cysteine + Oxidized glutathione + H+ + Sulfite  (cytosol)

Genes: cysK, HMPREF0389_RS02550, HMPREF0389_RS04875, HMPREF0389_RS05810, tuf, WP_014262732.1, rho